Reactions with no subsystem in Bacteroides uniformis CL03T12C37
Subsystem of 997890.6 (emmamglass/PATHGENN), a genome-scale metabolic model of Bacteroides uniformis CL03T12C37. It holds 94 reactions and 199 genes.
The model names genes by KEGG entries, such as chit:FW415_19480. These are probably homologs, not this organism's own genes.

1. Pled (rxn26310_c), EC 2.7.7.65
   2 GTP ⇌ 2 PPi + cdiGMP + 2 H+  (cytosol)
   Genes: chit:FW415_19480 or pseg:D3H65_14115 or pep:AQ505_20000 or fln:FLA_1421 or gba:J421_2715 or afl:Aflv_1936 or tjr:TherJR_1765 or pek:FFJ24_001360 or mbak:MSBR3_0584 or ddf:DEFDS_0225 or nsa:Nitsa_1620 or pcm:AY601_2202 or mbu:Mbur_2108 or acp:A2cp1_1566 or enn:FRE64_03840 or arac:E0W69_007880 or arc:ABLL_1602 or sbx:CA265_01480

2. Udp Glucose Nad 6 Oxidoreductase (rxn31394_c)
   UDP-glucose + H2O + NAD → UDPglucuronate + NADH + 4 H+  (cytosol)
   Genes: bun:Bun01g_27780 or bun:Bun01g_28920 or bdo:EL88_07850

3. Alpha-D-Glucuronate:N-Acetyl-Beta-D-Galactosaminyl-(1->4)-Beta-D-Glucuronosyl-Proteoglycan 3-Beta-Glucuronosyltransferase (rxn07241_c), EC 2.4.1.226
   N-Acetyl-beta-D-galactosaminyl-(1->4)-beta-D- glucuronosylproteoglycan + UDPglucuronate ⇌ beta-D-Glucuronosyl-(1->3)-N-acetyl-beta-D-galactosaminyl-(1->4)- beta-D-glucuronosylproteoglycan + UDP  (cytosol)
   Genes: cph:Cpha266_2341 or pmu:PM0775 or this:HZT40_01845 or this:HZT40_01820

4. (FeFe)-hydrogenase (rxn35454_c), EC 1.12.7.2, 1.12.99.-
   2 H+ + 2 Reducedferredoxin ⇌ H2 + 2 Oxidizedferredoxin  (cytosol)
   Genes: ctc:CTC_02417 or atm:ANT_22050 or dwd:DSCW_39420 or vai:BU251_04515

5. 2-oxoglutarate synthase (rxn31312_c), EC 1.2.7.3
   CO2 + H+ + Succinyl-CoA + Reducedferredoxin ⇌ CoA + 2-Oxoglutarate + Oxidizedferredoxin  (cytosol)
   Genes: bun:Bun01g_21670 or bun:Bun01g_21680 or bun:Bun01g_21710 or tsh:Tsac_2162 or bun:Bun01g_05370 or bun:Bun01g_05360 or gsb:GSUB_06830 or bun:Bun01g_21700

6. R05617_c (rxn31476_c)
   14 Farnesylfarnesylgeraniol + 37 1-4-Dihydroxy-2-naphthoate ⇌ 47 2dmmq7 + 27 CO2 + 14 PPi + 135 H+  (cytosol)
   Genes: bis:DXK01_009935 or bun:Bun01g_37290

7. Atp:L-Selenomethione S-Adenosyltransferase (rxn03264_c), EC 2.5.1.6
   Selenomethionine + H2O + ATP ⇌ Se-Adenosylselenomethionine + Phosphate + PPi + H+  (cytosol)
   Genes: bun:Bun01g_07600

8. (5-L-Glutamyl)-Peptide:Se-Methylselenocysteine 5-Glutamyltransferase (rxn06817_c), EC 2.3.2.2
   Se-Methylselenocysteine + (5-L-Glutamyl)-peptide ⇌ 5-L-Glutamyl-Se-methylselenocysteine + Peptide  (cytosol)
   Genes: abac:LuPra_05588 or hpaz:K756_11830

9. gamma-glutamyltranspeptidase family protein (rxn31675_c), EC 2.3.2.2
   Leukotriene C4 + H2O ⇌ LTD4 + 2-Aminoglutaric acid  (cytosol)
   Genes: abac:LuPra_05588 or hpaz:K756_11830

10. Gamma Glutamyl Beta Aminopropiononitrile Amidohydrolase (rxn31443_c)
   2-Aminoglutaric acid + H+ + L-3-Cyanoalanine → gamma-Glutamyl-3-aminopropiononitrile + H2O + CO2  (cytosol)
   Genes: abac:LuPra_05588 or hpaz:K756_11830

11. Fructokinase (rxn33497_c), EC 2.7.1.1, 2.7.1.4
   ATP + D-Fructose ⇌ ADP + H+ + D-fructose-6-phosphate  (cytosol)
   Genes: bme:BMEI1779 or bun:Bun01g_09220 or bun:Bun01g_18200

12. Alpha-Amylase, Amy3, Putative / 1,4-Alpha-D-Glucan Glucanohydrolase, Putative (rxn31228_c), EC 3.2.1.1
   Starch ⇌ Dextrin  (cytosol)
   Genes: bun:Bun01g_17310 or bcel:BcellWH2_02437 or gct:GC56T3_2854

13. Cyanoglycoside glucohydrolase (rxn32425_c), EC 3.2.1.21
   Cyanoglycoside + H2O ⇌ Cyanohydrin + D-Glucose  (cytosol)
   Genes: bun:Bun01g_01090 or lpk:LACPI_0678 or bfs:BF9343_2818 or bcel:BcellWH2_02291 or bun:Bun01g_10200 or bhf:C3V43_10840 or pary:A4V02_09075 or bun:Bun01g_08610 or bun:Bun01g_20710 or salh:HMF8227_00894 or bun:Bun01g_10250 or bis:DXK01_002960 or bun:Bun01g_32460 or bun:Bun01g_16400 or bun:Bun01g_09300 or bun:Bun01g_05130 or dori:FH5T_03590 or bun:Bun01g_10240 or bun:Bun01g_36040 or bun:Bun01g_10580 or bun:Bun01g_32470 or bdh:GV66_00745

14. B-Galactosidase (rxn29965_c), EC 3.2.1.108, 3.2.1.23
   Galactose + D-Glucose → LACT + H2O  (cytosol)
   Genes: vbh:CMV30_06060 or bun:Bun01g_03890 or bhl:Bache_0603 or marf:CJ739_723 or bun:Bun01g_08480 or alus:STSP2_02465 or bun:Bun01g_09460 or bun:Bun01g_19170 or bun:Bun01g_10570 or lrs:PX52LOC_03356 or tsc:TSC_c19250 or alus:STSP2_02529 or bun:Bun01g_04680 or bis:DXK01_003860 or fmg:HYN48_03960 or bun:Bun01g_03980 or bun:Bun01g_14850 or bun:Bun01g_04650 or bzg:C4H11_02260 or mum:FCL38_10390 or bun:Bun01g_03960 or bun:Bun01g_02710 or bun:Bun01g_00360

15. Dihydrolipoamide Dehydrogenase (rxn38078_c), EC 1.8.1.4
   Dihydrolipoamide + NAD ⇌ Lipoamide + NADH + H+  (cytosol)
   Genes: bun:Bun01g_07790

16. 3-Methyl-2-Oxobutanoate:Lipoamide Oxidoreductase(Decarboxylating And Acceptor-2-Methylpropanoylating) (rxn30541_c), EC 1.2.4.4
   H+ + 3-Methyl-2-oxobutanoate + Lipoamide → S-(2-Methylpropionyl)-dihydrolipoamide + CO2  (cytosol)
   Genes: app:CAP2UW1_1243 or sta:STHERM_c19760

17. 2-oxoisovalerate dehydrogenase, putative / 3-methyl-2-oxobutanoate dehydrogenase, putative / branched-chain alpha-keto acid dehydrogenase E1 alpha subunit, putative (rxn31250_c), EC 1.2.4.4
   2-Oxo-3-methylvalerate + H+ + Lipoamide ⇌ S-(2-Methylbutanoyl)-dihydrolipoamide + CO2  (cytosol)
   Genes: app:CAP2UW1_1243 or sta:STHERM_c19760

18. Hydrogen Sulfide Nadp Oxidoreductase (rxn31408_c)
   3 H2O + NADP + H2S ⇌ NADPH + 5 H+ + Sulfite  (cytosol)
   Genes: rpc:RPC_0660 or tsm:ASU32_07555 or pcp:JM49_26000

19. O3-Acetyl-L-serine acetate-lyase (adding hydrogen sulfide) (rxn33241_c), EC 2.5.1.47, 2.5.1.49
   H2S2O3 + O-Acetyl-L-serine + trdrd ⇌ Sulfite + L-Cysteine + trdox + Acetate + H+  (cytosol)
   Genes: bun:Bun01g_20150 or pfla:Pflav_073950 or bun:Bun01g_06590 or bun:Bun01g_36780 or bun:Bun01g_17830

20. Protein biosynthesis (protein_rxn)
   0.5 L-Alanine + 0.25 L-Arginine + 0.5 L-Asparagine + 0.5 L-Aspartate + 0.05 L-Cysteine + 0.25 L-Glutamine + 0.5 L-Glutamate + 0.5 Glycine + 0.05 L-Histidine + 0.5 L-Isoleucine + 0.5 L-Leucine + 0.5 L-Lysine + 0.25 L-Methionine + 0.5 L-Phenylalanine + 0.25 L-Proline + 0.5 L-Serine + 0.5 L-Threonine + 0.05 L-Tryptophan + 0.25 L-Tyrosine + 0.5 L-Valine + H2O + 20 ATP → Protein biosynthesis + 20 ADP + 20 Phosphate  (cytosol)

21. Biomass Reaction (biomass_GmNeg)
   0.4 Protein biosynthesis + 0.15 RNA transcription + 0.05 DNA replication + 0.05 Lipid + 0.2 Cofactor Pool + 20 H2O + 20 ATP → Biomass + 20 ADP + 20 Phosphate  (cytosol)

22. 2'-Deoxyribonucleoside Triphosphate:Oxydized-Thioredoxin 2'-Oxidoreductase (rxn06648_c), EC 1.17.4.2
   2'-Deoxyribonucleoside triphosphate + H2O + trdox ⇌ Ribonucleoside triphosphate + trdrd  (cytosol)
   Genes: cfm:BJL90_04050

23. Melibiose Galactohydrolase (Glc-A) (rxn34775_c)
   H2O + Melibiose ⇌ Galactose + ALPHA-D-GLUCOSE  (cytosol)
   Genes: scn:Solca_1514 or bun:Bun01g_01040 or bcel:BcellWH2_00729 or bun:Bun01g_23620 or rdp:RD2015_1133 or psac:PSM36_3059

24. 4-O-beta-D-mannopyranosyl-D-glucopyranose:phosphate alpha-D-mannosyltransferase (rxn16788_c), EC 2.4.1.281
   D-Mannose1-phosphate + ALPHA-D-GLUCOSE → (Glc)1 (Man)1 + Phosphate  (cytosol)
   Genes: bun:Bun01g_02480 or arac:E0W69_014615

25. Protein N6 Octanoyl Lysine Sulfur Sulfurtransferase (rxn31528_c)
   2 S + S-Adenosyl-L-methionine + Protein N6-(octanoyl)lysine ⇌ 5'-Deoxyadenosine + Protein N6-(lipoyl)lysine + L-Methionine + H+  (cytosol)
   Genes: bun:Bun01g_15950

26. N-Acetylmuramoyl-Ala amidohydrolase (rxn02875_c), EC 3.5.1.28
   N-Acetylmuramoyl-Ala + H2O ⇌ N-Acetyl-D-muramoate + L-Alanine  (cytosol)
   Genes: bun:Bun01g_30020 or afla:FHG64_01435 or bun:Bun01g_38160 or asm:MOUSESFB_0218 or asf:SFBM_0237 or aaz:ADJ80_07310 or baco:OXB_0356 or btn:BTF1_32901 or bcel:BcellWH2_00715 or bis:DXK01_020700 or ssr:SALIVB_1124 or bun:Bun01g_36770 or cthi:THC_0960 or bun:Bun01g_07530 or bun:Bun01g_29560 or cth:Cthe_0605 or pek:FFJ24_018405 or bis:DXK01_001560 or spsy:AZE41_12685 or roc:HF520_02550

27. ATP:adenylylsulfate 3'-phosphotransferase (rxn03372_c), EC 2.7.1.25
   ATP + Adenylylselenate ⇌ 3'-Phosphoadenylylselenate + ADP + H+  (cytosol)
   Genes: bun:Bun01g_21950 or aar:Acear_2132 or kna:B0W47_02390 or apb:SAR116_1532 or aol:S58_11700

28. Aconitate Hydratase, Glyoxysome (rxn35518_c), EC 4.2.1.3
   Citrate ⇌ Isocitrate  (cytosol)
   Genes: bun:Bun01g_37720

29. tRNA-guanine:queuine tRNA-ribosyltransferase (rxn06485_c), EC 2.4.2.29
   Base Q + tRNA guanine ⇌ tRNA queuine + Guanine  (cytosol)
   Genes: bun:Bun01g_27850 or psf:PSE_3210

30. Cellobiose 2-epimerase (rxn15206_c), EC 5.1.3.11
   beta-Cellobiose ⇌ D-Glucosyl-D-mannose  (cytosol)
   Genes: bun:Bun01g_06780 or bun:Bun01g_06710 or bun:Bun01g_02460

31. dTDPglucose 4-epimerase (rxn32605_c), EC 5.1.3.2
   dTDPglucose ⇌ dTDP-galactose  (cytosol)
   Genes: thin:CRN91_03465 or mdn:JT25_008190 or bun:Bun01g_26820 or bvs:BARVI_07710

32. Os03g0599800 protein (rxn21936_c), EC 5.4.99.30
   UDP-L-arabinofuranose ⇌ UDP-L-arabinose  (cytosol)
   Genes: masw:AM586_07400 or cyj:Cyan7822_5882

33. 3'(2'),5'-BISPHOSPHATE-NUCLEOTIDASE-RXN (rxn32810_c), EC 3.1.3.7
   Adenosine 3-5-bisphosphate + H2O → Phosphate + AMP  (cytosol)
   Genes: dat:HRM2_10850 or bun:Bun01g_00580 or pmuc:ING2E5A_0887 or bun:Bun01g_21930 or kst:KSMBR1_2007

34. glutathione-disulfide reductase (rxn34789_c), EC 1.8.1.7
   NADH + H+ + Oxidized glutathione ⇌ NAD + 2 GSH  (cytosol)
   Genes: llm:llmg_2331

35. Cytochrome C Oxidase (rxn33884_c), EC 1.7.2.1, 1.9.3.1
   O2 + 4 H+ + 4 Cytochrome c2+ ⇌ 2 H2O + 4 Cytochrome c3+  (cytosol)
   Genes: hhy:Halhy_4875 or bug:BC1001_0267 or bul:BW21_3430

36. UDP-N-acetyl-D-glucosamine:protein-O-beta-N-acetyl-D-glucosaminyl transferase (rxn16520_c), EC 2.4.1.255
   [Protein]-L-serine + UDP-N-acetylglucosamine ⇌ [Protein]-3-O-(N-acetyl-D-glucosaminyl)-L-serine + UDP  (cytosol)
   Genes: puf:UFO1_2904

37. ATP:N-acetyl-D-glucosamine 1-phosphotransferase (rxn15882_c), EC 2.7.1.162
   ATP + N-Acetyl-beta-D-glucosamine ⇌ 2-acetamido-2-deoxy-1-O-phosphonato-alpha-D-glucopyranose + ADP + H+  (cytosol)
   Genes: pfus:ADJ77_02985 or rva:Rvan_3095

38. ATP:N-acetyl-D-hexosamine 1-phosphotransferase (rxn15880_c), EC 2.7.1.162
   N-Acetyl-D-hexosamine + ATP ⇌ 2-acetamido-2-deoxy-1-O-phosphonato-alpha-D-glucopyranose + ADP + H+  (cytosol)
   Genes: blm:BLLJ_1622

39. Histidinol dehydrogenase (rxn28381_c), EC 1.1.1.23
   H2O + 2 NAD + L-Histidinol ⇌ 2 NADH + 3 H+ + L-Histidine  (cytosol)
   Genes: tpi:TREPR_3204 or bun:Bun01g_33860

40. CTP:tRNA cytidylyltransferase (rxn16221_c), EC 2.7.7.72
   tRNA with a 3' cytidine + CTP ⇌ tRNA with a 3' CC + PPi + H+  (cytosol)
   Genes: gfo:GFO_2283

41. ATP:tRNA adenylyltransferase (rxn16223_c), EC 2.7.7.72
   tRNA with a 3' CC + ATP ⇌ tRNA with a 3' CCA end + PPi + H+  (cytosol)
   Genes: gfo:GFO_2283

42. 4-(phosphonooxy)threonine:NAD oxidoreductase (rxn11663_c), EC 1.1.1.262
   NAD + 4-(Phosphonooxy)-threonine → NADH + CO2 + 3-Amino-2-oxopropyl phosphate  (cytosol)
   Genes: bis:DXK01_011550 or rhj:HZY79_12550

43. rxn02425 (rxn02425_c)
   H2O + L-methylmalonyl-CoA → Methylmalonate + CoA + H+  (cytosol)
   Genes: sulz:C1J03_12340

44. biotin carboxylase (rxn34708_c), EC 6.3.4.14
   ATP + H2CO3 + Holo-[carboxylase] ⇌ Carboxybiotin-carboxyl-carrier protein + ADP + Phosphate + H+  (cytosol)
   Genes: bun:Bun01g_25630

45. Glycodeoxycholate amidohydrolase (rxn03094_c), EC 3.5.1.24
   Glycodeoxycholate + H2O ⇌ Deoxycholate + Glycine  (cytosol)
   Genes: bun:Bun01g_25460 or mmed:Mame_02196

46. Taurodeoxycholate amidohydrolase (rxn03095_c), EC 3.5.1.24
   Taurodeoxycholate + H2O ⇌ Taurine + Deoxycholate  (cytosol)
   Genes: bun:Bun01g_25460 or mmed:Mame_02196

47. Udp-N-Acetyl-D-Galactosamine:D-Glucuronyl-N-Acetyl-1,3-Beta-D-Galactosaminylproteoglycan Beta-1,4-N-Acetylgalactosaminyltransferase (rxn06741_c), EC 2.4.1.175
   D-Glucuronyl-N-acetyl-1,3-beta-D-galactosaminylproteoglycan + UDP-N-acetyl-D-galactosamine ⇌ N-Acetyl-beta-D-galactosaminyl-1,4-beta-D-glucuronyl-N-acetyl-1,3- beta-D-galactosaminylproteoglycan + UDP  (cytosol)
   Genes: cph:Cpha266_2341 or pmu:PM0775 or this:HZT40_01845 or this:HZT40_01820

48. Monocarboxylic acid amide amidohydrolase (rxn06522_c), EC 3.5.1.4
   Monocarboxylic acid amide + H2O ⇌ NH3 + Carboxylic acid  (cytosol)
   Genes: lagg:B0E33_10030

49. NADH:(quinone-acceptor) oxidoreductase (rxn06429_c), EC 1.6.5.2
   Vitamin K + NADH + H+ ⇌ Reduced Vitamin K + NAD  (cytosol)
   Genes: dat:HRM2_16600 or mmyr:MXMO3_00343 or bbp:BBPR_1114

50. rxn03282 (rxn03282_c), EC 1.1.1.1
   5beta-Cholestane-3alpha,7alpha,26-triol + NAD ⇌ 3alpha,7alpha-Dihydroxy-5beta-cholestan-26-al + NADH + H+  (cytosol)
   Genes: bfr:BF1290

51. 2-dehydro-L-idonate:NADP+ 5-oxidoreductase (rxn15833_c), EC 1.1.1.274
   2-Dehydro-D-galactonate + NADP ⇌ 2,5-diketo-D-gluconate + NADPH + H+  (cytosol)
   Genes: asi:ASU2_08840

52. 4-amino-4-deoxy-alpha-L-arabinopyranosyl ditrans,octacis-undecaprenyl phosphate:KDO2-lipid A 4-amino-4-deoxy-alpha-L-arabinopyranosyltransferase (rxn16623_c), EC 2.4.2.43
   Undecaprenyl phosphate alpha-L-Ara4N + kdo2-lipid a ⇌ alpha-Kdo-(2->4)-alpha-Kdo-(2->6)-[4-P-L-Ara4N]-lipid A + (2Z,6Z,10Z,14Z,18Z,22Z,26Z,30Z,34E,38E)-3,7,11,15,19,23,27,31,35,39,43-undecamethyltetratetraconta-2,6,10,14,18,22,26,30,34,38,42-undecaen-1-yl phosphate  (cytosol)
   Genes: dat:HRM2_18310

53. UDP-glucose:ditrans,octacis-undecaprenyl-phosphate glucose phosphotransferase (rxn16485_c), EC 2.7.8.31
   (2Z,6Z,10Z,14Z,18Z,22Z,26Z,30Z,34E,38E)-3,7,11,15,19,23,27,31,35,39,43-undecamethyltetratetraconta-2,6,10,14,18,22,26,30,34,38,42-undecaen-1-yl phosphate + UDP-glucose ⇌ alpha-D-Glucopyranosyl-diphospho-ditrans,octacis-undecaprenol + UMP  (cytosol)
   Genes: bfs:BF9343_2695 or hrr:HZS55_05840 or xtw:AB672_04655 or pbor:BSF38_00473 or btho:Btheta7330_02882

54. Undecaprenyl Phosphate-Alpha-L-Ara4N Transferase (rxn22826_c), EC 2.4.2.43
   Lipid IV(A) + Undecaprenyl phosphate alpha-L-Ara4N ⇌ Lipid IIA + (2Z,6Z,10Z,14Z,18Z,22Z,26Z,30Z,34E,38E)-3,7,11,15,19,23,27,31,35,39,43-undecamethyltetratetraconta-2,6,10,14,18,22,26,30,34,38,42-undecaen-1-yl phosphate  (cytosol)
   Genes: dat:HRM2_18310

55. Undecaprenyl Phosphate-Alpha-L-Ara4N Transferase (rxn22827_c), EC 2.4.2.43
   kdo2-lipid iva + Undecaprenyl phosphate alpha-L-Ara4N ⇌ 4'-alpha-L-Ara4N-alpha-KDO-(2->4)-alpha-KDO-(2->6)-lipid IVA + (2Z,6Z,10Z,14Z,18Z,22Z,26Z,30Z,34E,38E)-3,7,11,15,19,23,27,31,35,39,43-undecamethyltetratetraconta-2,6,10,14,18,22,26,30,34,38,42-undecaen-1-yl phosphate  (cytosol)
   Genes: dat:HRM2_18310

56. Glucose 6-Phosphate Dehydrogenase (G6P-A) (rxn35355_c), EC 1.1.1.49
   NADP + 6-O-phosphonato-alpha-D-glucopyranose ⇌ NADPH + H+ + 6-phospho-D-glucono-1-5-lactone  (cytosol)
   Genes: bun:Bun01g_23400

57. 1.3.1.10-RXN (rxn37889_c), EC 1.3.1.104, 1.3.1.39
   Acyl-[acyl-carrier protein] + NADP ⇌ trans-2,3-Dehydroacyl-[acyl-carrier protein] + NADPH + H+  (cytosol)
   Genes: bun:Bun01g_15920

58. Fadh2:Nad+ Oxidoreductase (rxn08458_c), EC 1.5.1.37
   NADH + FAD + H+ ⇌ NAD + FADH2  (cytosol)
   Genes: psil:PMA3_18105

59. Reduced-Riboflavin:Nad+ Oxidoreductase (rxn08521_c), EC 1.5.1.30, 1.5.1.41
   NADH + 2 H+ + Riboflavin ⇌ Reduced riboflavin + NAD  (cytosol)
   Genes: psil:PMA3_18105

60. (S)-2-Acetolactate pyruvate-lyase (carboxylating) (rxn34626_c), EC 2.2.1.6
   2-Hydroxyethyl-ThPP + Pyruvate ⇌ TPP + (2S)-2-hydroxy-2-methyl-3-oxobutanoate  (cytosol)
   Genes: bun:Bun01g_37770 or bun:Bun01g_37760

61. (S)-2-Aceto-2-hydroxybutanoate pyruvate-lyase (carboxylating) (rxn31792_c), EC 2.2.1.6
   2-Oxobutyrate + 2-Hydroxyethyl-ThPP ⇌ TPP + 2-Aceto-2-hydroxybutanoate  (cytosol)
   Genes: bun:Bun01g_37770 or bun:Bun01g_37760

62. 2-Acetolactate pyruvate-lyase (carboxylating) (rxn33391_c), EC 2.2.1.6
   Pyruvate + 2-Hydroxyethyl-ThPP ⇌ TPP + ALCTT  (cytosol)
   Genes: bun:Bun01g_37770 or bun:Bun01g_37760

63. tRNA containing 5-carboxymethylaminomethyl-2-thiouridine:oxygenoxidoreductase (rxn13976_c), EC 1.5.3.-
   tRNA containing cnm5s2U + H2O + O2 ⇌ tRNA containing 5-aminomethyl-2-thiouridine + H2O2 + Glyoxalate  (cytosol)
   Genes: mgm:Mmc1_2377

64. S-adenosyl-L-methionine:tRNA 5-methylaminomethyl-2-thiouridinemethyltransferase (rxn14216_c), EC 2.1.1.61
   tRNA containing 5-aminomethyl-2-thiouridine + S-Adenosyl-L-methionine ⇌ tRNA containing 5-methylaminomethyl-2-thiouridylate + S-Adenosyl-homocysteine + H+  (cytosol)
   Genes: mgm:Mmc1_2377

65. [enzyme]-S-sulfanylcysteine:tRNA-uridine sulfurtransferase(ATP-hydrolysing) (rxn14132_c), EC 2.8.1.4
   tRNA uridine + C15812 + ATP ⇌ tRNA containing s2U + C15811 + PPi + AMP  (cytosol)
   Genes: bun:Bun01g_09650 or bun:Bun01g_20160 or bun:Bun01g_01350

66. GDP-mannose:D-Glc-beta-(1->4)-Glc-alpha-1-diphospho-ditrans,octacis-undecaprenol 3-alpha-mannosyltransferase (rxn16581_c), EC 2.4.1.252
   D-Glc-beta-(1->4)-Glc-alpha-1-diphospho-ditrans,octacis-undecaprenol + GDP-mannose ⇌ D-Man-alpha-(1->3)-D-Glc-beta-(1->4)-D-Glc-alpha-1-diphospho-ditrans,octacis-undecaprenol + GDP  (cytosol)
   Genes: xfs:D934_11050

67. Nicotinate Nucleotide Pyrophosphate Phosphoribosyltransferase Carboxylating (rxn31437_c)
   H+ + 5 PRPP + 3 Quinolinate → 6 PPi + 13 CO + 3 Nicotinate ribonucleotide  (cytosol)
   Genes: bun:Bun01g_30580

68. N-acyl-L-homoserine-lactone lactonohydrolase (rxn14399_c), EC 3.1.1.81
   N-Acyl-L-homoserine lactone + H2O ⇌ N-Acyl-L-homoserine + H+  (cytosol)
   Genes: beba:BWI17_15700

69. R05659 (rxn15544_c)
   2-Inosose → D-2,3-Diketo 4-deoxy-epi-inositol + H2O  (cytosol)
   Genes: bpro:PMF13cell1_05431

70. Purine-Nucleoside:Phosphate Ribosyltransferase (rxn01684_c), EC 2.4.2.1
   Purine + Ribose 1-phosphate → Nebularine + Phosphate  (cytosol)
   Genes: bun:Bun01g_17730

71. Phosphatidylglycerol synthase (n-C18:0) (rxn09113_c), EC 2.7.8.5
   Glycerol-3-phosphate + CDP-1,2-dioctadecanoylglycerol → Phosphatidylglycerophosphate dioctadecanoyl + CMP  (cytosol)

72. phosphatidylglycerol phosphate phosphatase (n-C18:0) (rxn09106_c), EC 3.1.3.27
   H2O + Phosphatidylglycerophosphate dioctadecanoyl → Phosphatidylglycerol dioctadecanoyl + Phosphate + H+  (cytosol)

73. Lipid composition (lipid_rxn)
   0.005 Phosphatidylglycerophosphate ditetradecanoyl + 0.005 Phosphatidylglycerophosphate dihexadecanoyl + 0.005 Phosphatidylglycerol dioctadecanoyl + 0.005 Diglucosyl-1,2 dipalmitoylglycerol + 0.005 Diglucosyl-1,2 dimyristoylglycerol + 0.005 Monoglucosyl-1,2 dipalmitoylglycerol + 0.005 Monoglucosyl-1,2 dimyristoylglycerol → Lipid  (cytosol)

74. 4-amino-2-methyl-5-phosphomethylpyrimidine synthetase (rxn10095_c)
   H2O + AIR → 2 Formate + 4 H+ + 4-Amino-5-phosphomethyl-2-methylpyrimidine  (cytosol)

75. Cofactor Pool (cofactor_rxn)
   0.005 Ca2+ + 0.005 BIOT + 0.005 PAN + 0.005 Pyridoxol + 0.005 Folate + 0.005 Nicotinamide + 0.005 ABEE + 0.005 Riboflavin + 0.005 Thiamin + 0.005 Co2+ + 0.005 Mn2+ + 0.005 Mg + 0.005 Na+ + 0.005 Fe2+ + 0.005 K+ + 0.005 Cl- + 0.005 Acetyl-CoA + 0.0005 CoA + 0.0005 FAD + 0.005 NAD + 0.005 NADH + 0.005 NADP + 0.005 NADPH + 0.005 ATP + 0.005 ADP + 0.5 Phosphate + 0.005 PPi + 0.005 GTP + 0.005 GDP → Cofactor Pool  (cytosol)

76. RNA transcription (rna_rxn)
   0.5 CTP + 0.5 UTP + 2 ATP + 0.5 GTP + H2O → RNA transcription + 2 ADP + 2 Phosphate + PPi  (cytosol)

77. DNA replication (dna_rxn)
   dATP + 0.5 dCTP + TTP + 0.5 dGTP + 4 ATP + H2O → DNA replication + 4 ADP + 4 Phosphate + PPi  (cytosol)

78. glycerol-3-phosphate acyltransferase (C14:0) (rxn08547_c), EC 2.3.1.15
   Glycerol-3-phosphate + Myristoyl-ACP → 1-tetradecanoyl-sn-glycerol 3-phosphate + ACP  (cytosol)

79. 1-tetradecanoyl-sn-glycerol 3-phosphate O-acyltransferase (n-C14:0) (rxn08084_c), EC 2.3.1.51
   1-tetradecanoyl-sn-glycerol 3-phosphate + H+ + Myristoyl-ACP → 1,2-ditetradecanoyl-sn-glycerol 3-phosphate + ACP  (cytosol)

80. CDP-diacylglycerol synthetase (n-C14:0) (rxn08307_c), EC 2.7.7.41
   1,2-ditetradecanoyl-sn-glycerol 3-phosphate + CTP → CDP-1,2-ditetradecanoylglycerol + PPi + H+  (cytosol)

81. Phosphatidylglycerol synthase (n-C14:0) (rxn09109_c), EC 2.7.8.5
   Glycerol-3-phosphate + CDP-1,2-ditetradecanoylglycerol → Phosphatidylglycerophosphate ditetradecanoyl + CMP  (cytosol)

82. Phosphatidate phosphatase (n-C14:0) (rxn09063_c), EC 3.1.3.4
   H2O + 1,2-ditetradecanoyl-sn-glycerol 3-phosphate → Phosphate + H+ + 1,2-Diacyl-sn-glycerol ditetradecanoyl  (cytosol)

83. myristoyl-UDP-glucosyltransferase (monoglucosyl) (rxn10281_c)
   1,2-Diacyl-sn-glycerol ditetradecanoyl + UDP-glucose → UDP + Monoglucosyl-1,2 dimyristoylglycerol  (cytosol)

84. myristoyl-UDP-glucosyltransferase (diglucosyl) (rxn10272_c)
   Monoglucosyl-1,2 dimyristoylglycerol + UDP-glucose → Diglucosyl-1,2 dimyristoylglycerol + UDP  (cytosol)

85. FA_Synth (rxn30666_c)
   H2O + 7 ATP + 14 NADPH + 8 Acetyl-CoA + 6 H+ → 14 NADP + 7 ADP + 7 Phosphate + 8 CoA + Palmitate  (cytosol)

86. fatty-acyl-CoA synthase (n-C18:0CoA) (rxn09427_c)
   2 NADPH + 3 H+ + Malonyl-CoA + Palmitoyl-CoA → H2O + 2 NADP + CoA + CO2 + strcoa  (cytosol)

87. Glycerol-3-Phosphate: Acyl-Coa Acyltransferase (16:0) (rxn10202_c), EC 2.3.1.15
   H+ + Glycerol-3-phosphate + Palmitoyl-CoA → CoA + 1-hexadecanoyl-sn-glycerol 3-phosphate  (cytosol)

88. palmitoyl-1-acylglycerol-3-phosphate O-acyltransferase (rxn10211_c), EC 2.3.1.51
   1-hexadecanoyl-sn-glycerol 3-phosphate + Palmitoyl-CoA → CoA + 1,2-dihexadecanoyl-sn-glycerol 3-phosphate  (cytosol)

89. CDP-diacylglycerol synthetase (n-C16:0) (rxn08309_c), EC 2.7.7.41
   1,2-dihexadecanoyl-sn-glycerol 3-phosphate + CTP → CDP-1,2-dihexadecanoylglycerol + PPi + H+  (cytosol)

90. Phosphatidylglycerol synthase (n-C16:0) (rxn09111_c), EC 2.7.8.5
   Glycerol-3-phosphate + CDP-1,2-dihexadecanoylglycerol → Phosphatidylglycerophosphate dihexadecanoyl + CMP  (cytosol)

91. Phosphatidate phosphatase (n-C16:0) (rxn09065_c), EC 3.1.3.4
   H2O + 1,2-dihexadecanoyl-sn-glycerol 3-phosphate → Phosphate + H+ + 1,2-Diacyl-sn-glycerol dihexadecanoyl  (cytosol)

92. palmitoyl-UDP-glucosyltransferase (monoglucosyl) (rxn10280_c)
   1,2-Diacyl-sn-glycerol dihexadecanoyl + UDP-glucose → Monoglucosyl-1,2 dipalmitoylglycerol + UDP  (cytosol)

93. palmitoyl-UDP-glucosyltransferase (diglucosyl) (rxn10271_c)
   UDP-glucose + Monoglucosyl-1,2 dipalmitoylglycerol → Diglucosyl-1,2 dipalmitoylglycerol + UDP  (cytosol)

94. Hydrogen selenide:NADP+ oxidoreductase (rxn06418_c), EC 1.8.1.2
   3 H2O + 3 NADPH + Selenide → 3 NADP + 10 H+ + Selenite  (cytosol)

Genes: chit:FW415_19480, pseg:D3H65_14115, pep:AQ505_20000, fln:FLA_1421, gba:J421_2715, afl:Aflv_1936, tjr:TherJR_1765, pek:FFJ24_001360, mbak:MSBR3_0584, ddf:DEFDS_0225, nsa:Nitsa_1620, pcm:AY601_2202, mbu:Mbur_2108, acp:A2cp1_1566, enn:FRE64_03840, arac:E0W69_007880, arc:ABLL_1602, sbx:CA265_01480, bun:Bun01g_27780, bun:Bun01g_28920, bdo:EL88_07850, ctc:CTC_02417, atm:ANT_22050, dwd:DSCW_39420, vai:BU251_04515, bis:DXK01_009935, bun:Bun01g_37290, bun:Bun01g_07600, abac:LuPra_05588, hpaz:K756_11830, bme:BMEI1779, bun:Bun01g_09220, bun:Bun01g_18200, bun:Bun01g_17310, bcel:BcellWH2_02437, gct:GC56T3_2854, bun:Bun01g_01090, lpk:LACPI_0678, bfs:BF9343_2818, bcel:BcellWH2_02291, bun:Bun01g_10200, bhf:C3V43_10840, pary:A4V02_09075, bun:Bun01g_08610, bun:Bun01g_20710, salh:HMF8227_00894, bun:Bun01g_10250, bis:DXK01_002960, bun:Bun01g_32460, bun:Bun01g_16400, bun:Bun01g_09300, bun:Bun01g_05130, dori:FH5T_03590, bun:Bun01g_10240, bun:Bun01g_36040, bun:Bun01g_10580, bun:Bun01g_32470, bdh:GV66_00745, bun:Bun01g_20150, pfla:Pflav_073950, bun:Bun01g_06590, bun:Bun01g_36780, bun:Bun01g_17830, vbh:CMV30_06060, bun:Bun01g_03890, bhl:Bache_0603, marf:CJ739_723, bun:Bun01g_08480, alus:STSP2_02465, bun:Bun01g_09460, bun:Bun01g_19170, bun:Bun01g_10570, lrs:PX52LOC_03356, tsc:TSC_c19250, alus:STSP2_02529, bun:Bun01g_04680, bis:DXK01_003860, fmg:HYN48_03960, bun:Bun01g_03980, bun:Bun01g_14850, bun:Bun01g_04650, bzg:C4H11_02260, mum:FCL38_10390, bun:Bun01g_03960, bun:Bun01g_02710, bun:Bun01g_00360, bun:Bun01g_07790, rpc:RPC_0660, tsm:ASU32_07555, pcp:JM49_26000, scn:Solca_1514, bun:Bun01g_01040, bcel:BcellWH2_00729, bun:Bun01g_23620, rdp:RD2015_1133, psac:PSM36_3059, bun:Bun01g_15950, bun:Bun01g_30020, afla:FHG64_01435, bun:Bun01g_38160, asm:MOUSESFB_0218, asf:SFBM_0237, aaz:ADJ80_07310, baco:OXB_0356, btn:BTF1_32901, bcel:BcellWH2_00715, bis:DXK01_020700, ssr:SALIVB_1124, bun:Bun01g_36770, cthi:THC_0960, bun:Bun01g_07530, bun:Bun01g_29560, cth:Cthe_0605, pek:FFJ24_018405, bis:DXK01_001560, spsy:AZE41_12685, roc:HF520_02550, bun:Bun01g_21950, aar:Acear_2132, kna:B0W47_02390, apb:SAR116_1532, aol:S58_11700, bun:Bun01g_21670, bun:Bun01g_21680, bun:Bun01g_21710, tsh:Tsac_2162, bun:Bun01g_05370, bun:Bun01g_05360, gsb:GSUB_06830, bun:Bun01g_21700, bun:Bun01g_37720, bun:Bun01g_27850, psf:PSE_3210, bfs:BF9343_2695, hrr:HZS55_05840, xtw:AB672_04655, pbor:BSF38_00473, btho:Btheta7330_02882, bun:Bun01g_06780, bun:Bun01g_06710, bun:Bun01g_02460, thin:CRN91_03465, mdn:JT25_008190, bun:Bun01g_26820, bvs:BARVI_07710, masw:AM586_07400, cyj:Cyan7822_5882, dat:HRM2_10850, bun:Bun01g_00580, pmuc:ING2E5A_0887, bun:Bun01g_21930, kst:KSMBR1_2007, llm:llmg_2331, hhy:Halhy_4875, bug:BC1001_0267, bul:BW21_3430, puf:UFO1_2904, pfus:ADJ77_02985, rva:Rvan_3095, tpi:TREPR_3204, bun:Bun01g_33860, gfo:GFO_2283, bis:DXK01_011550, rhj:HZY79_12550, sulz:C1J03_12340, app:CAP2UW1_1243, sta:STHERM_c19760, bun:Bun01g_25630, bun:Bun01g_25460, mmed:Mame_02196, cph:Cpha266_2341, pmu:PM0775, this:HZT40_01845, this:HZT40_01820, lagg:B0E33_10030, dat:HRM2_16600, mmyr:MXMO3_00343, bbp:BBPR_1114, bfr:BF1290, asi:ASU2_08840, dat:HRM2_18310, bun:Bun01g_23400, bun:Bun01g_15920, psil:PMA3_18105, bun:Bun01g_37770, bun:Bun01g_37760, mgm:Mmc1_2377, bun:Bun01g_02480, arac:E0W69_014615, bun:Bun01g_09650, bun:Bun01g_20160, bun:Bun01g_01350, xfs:D934_11050, bun:Bun01g_30580, beba:BWI17_15700, blm:BLLJ_1622, bpro:PMF13cell1_05431, cfm:BJL90_04050, bun:Bun01g_17730